Lu2019 - Genome scale metabolic model for Saccharomyces cerevisiae - yeastGEM8.5.0 (BioModels BIOMD0000001063): Glycine, serine and threonine metabolism
Organism: Saccharomyces cerevisiae
26 reactions and 24 genes.
The model assigns no subsystems; reactions are grouped by the KEGG pathway of their KEGG reaction, so a group may be only a fragment of its pathway.

- aminoacetone + H2O + oxygen -> ammonium + hydrogen peroxide + methylglyoxal in the cytoplasm. Aminoacetone:oxygen oxidoreductase(deaminating)(flavin-containing), no gene assigned. PMID 3086094. KEGG R02529; MetaNetX MNXR95149.
- ATP + L-aspartate -> 4-phospho-L-aspartate + ADP in the cytoplasm. aspartate kinase (EC 2.7.2.4), encoded by HOM3. PMID 9315655. KEGG R00480; MetaNetX MNXR96085.
- 4-phospho-L-aspartate + H+ + NADPH -> L-aspartate 4-semialdehyde + NADP(+) + phosphate in the cytoplasm. aspartate-semialdehyde dehydrogenase (EC 1.2.1.11), encoded by HOM2. PMID 2570346. KEGG R02291; MetaNetX MNXR96039.
- H+ + L-aspartate 4-semialdehyde + NADH -> L-homoserine + NAD in the cytoplasm. homoserine dehydrogenase (NADH) (EC 1.1.1.3), encoded by HOM6. PMID 8500624, 11341914. KEGG R01775; MetaNetX MNXR100734.
- ATP + L-homoserine -> ADP + H+ + O-phospho-L-homoserine in the cytoplasm. homoserine kinase (EC 2.7.1.39), encoded by THR1. PMID 8973190. KEGG R01771; MetaNetX MNXR100737.
- H2O + O-phospho-L-homoserine -> L-threonine + phosphate in the cytoplasm. threonine synthase (EC 4.2.3.1), encoded by THR4. PMID 8082795. KEGG R01466; MetaNetX MNXR104846.
- L-threonine -> 2-oxobutanoate + ammonium in the cytoplasm. L-threonine deaminase (EC 4.3.1.17, 4.3.1.19), encoded by CHA1. PMID 1628804. KEGG R00996; MetaNetX MNXR104714.
- L-threonine -> acetaldehyde + L-glycine in the cytoplasm. threonine aldolase (EC 4.1.2.48), encoded by GLY1. PMID 9151955. KEGG R00751; MetaNetX MNXR104833.
- L-serine + THF <-> 5,10-methylenetetrahydrofolate + H2O + L-glycine in the cytoplasm. glycine hydroxymethyltransferase (EC 2.1.2.1), encoded by SHM2. PMID 8852837. KEGG R00945; MetaNetX MNXR100142. alternative MetaNetX ID MNXR124474 (PR #220)
- H+ + L-aspartate 4-semialdehyde + NADPH -> L-homoserine + NADP(+) in the cytoplasm. homoserine dehydrogenase (NADP) (EC 1.1.1.3), encoded by HOM6. PMID 8500624. KEGG R01775; MetaNetX MNXR100734.
- CoA + L-2-amino-3-oxobutanoate -> acetyl-CoA + L-glycine in the cytoplasm. glycine C-acetyltransferase, no gene assigned. PMID 3086094. KEGG R00371; MetaNetX MNXR100313.
- L-serine + THF <-> 5,10-methylenetetrahydrofolate + H2O + L-glycine in the mitochondrion. glycine hydroxymethyltransferase (EC 2.1.2.1), encoded by SHM1. PMID 22672422, 8852837. KEGG R00945; MetaNetX MNXR100142. alternative MetaNetX ID MNXR124474 (PR #220)
- H+ + L-glycine + succinyl-CoA -> 5-aminolevulinate + CO2 + CoA in the mitochondrion. 5-aminolevulinate synthase (EC 2.3.1.37), encoded by HEM1. KEGG R00830; MetaNetX MNXR95695.
- L-glycine + lipoylprotein -> CO2 + S(8)-aminomethyldihydrolipoylprotein in the mitochondrion. glycine-cleavage complex (lipoylprotein) (EC 1.4.4.2, 1.8.1.4, 2.1.2.10), encoded by GCV3 and GCV1 and LPD1 and GCV2. KEGG R03425; MetaNetX MNXR100067. model.S(606,395) curated (PR #222)
- H+ + S(8)-aminomethyldihydrolipoylprotein + THF -> 5,10-methylenetetrahydrofolate + ammonium + dihydrolipoylprotein in the mitochondrion. glycine-cleavage complex (lipoylprotein) (EC 1.4.4.2, 1.8.1.4, 2.1.2.10), encoded by GCV3 and GCV1 and LPD1 and GCV2. KEGG R04125; MetaNetX MNXR100068. MetaNetX ID curated (PR #220) | KEGG ID curated (PR #220) | model.S(606,396) curated (PR #222)
- dihydrolipoylprotein + NAD -> H+ + lipoylprotein + NADH in the mitochondrion. glycine-cleavage complex (lipoylprotein) (EC 1.4.4.2, 1.8.1.4, 2.1.2.10), encoded by GCV3 and GCV1 and LPD1 and GCV2. KEGG R03815; MetaNetX MNXR100069.
- L-allothreonine -> acetaldehyde + L-glycine in the cytoplasm. L-allo-threonine aldolase (EC 4.1.2.48), encoded by GLY1. PMID 9151955. KEGG R06171; MetaNetX MNXR104834.
- L-threonine -> 2-oxobutanoate + ammonium in the mitochondrion. L-threonine deaminase (EC 4.3.1.19), encoded by ILV1. PMID 3289762. KEGG R00996; MetaNetX MNXR104714.
- 3-phosphonato-D-glycerate(3-) + NAD -> 3-phospho-hydroxypyruvate + H+ + NADH in the cytoplasm. phosphoglycerate dehydrogenase (EC 1.1.1.399, 1.1.1.95), encoded by SER3 or SER33. PMID 12525494. KEGG R01513; MetaNetX MNXR102527.
- 3-phospho-hydroxypyruvate + L-glutamate -> 2-oxoglutarate + 3-phospho-serine in the cytoplasm. phosphoserine transaminase (EC 2.6.1.52), encoded by SER1. PMID 8017107. KEGG R04173; MetaNetX MNXR103225.
- 3-phospho-serine + H2O -> L-serine + phosphate in the cytoplasm. phosphoserine phosphatase (L-serine) (EC 3.1.3.3), encoded by SER2. PMID 1326413. KEGG R00582; MetaNetX MNXR103260.
- L-homocysteine + L-serine -> H2O + L-cystathionine in the cytoplasm. cystathionine beta-synthase (EC 4.2.1.22), encoded by CYS4. PMID 10766767. KEGG R01290; MetaNetX MNXR97019.
- H2O + L-cystathionine -> 2-oxobutanoate + ammonium + L-cysteine in the cytoplasm. cystathionine g-lyase (EC 4.4.1.1), encoded by CYS3. PMID 1577698. KEGG R01001; MetaNetX MNXR97012.
- L-serine -> ammonium + pyruvate in the cytoplasm. L-serine deaminase (EC 4.3.1.17, 4.3.1.19), encoded by CHA1. PMID 2194168. KEGG R00220; MetaNetX MNXR104339.
- 3-phosphonato-D-glycerate(3-) <-> 2-phospho-D-glyceric acid in the cytoplasm. phosphoglycerate mutase (EC 5.4.2.11), encoded by YOR283W or GPM1. PMID 3033435. KEGG R01518; MetaNetX MNXR102547.
- D-Serine -> ammonium + pyruvate in the cytoplasm. D-serine ammonia-lyase (EC 4.3.1.18), encoded by DSD1. KEGG R00221; MetaNetX MNXR104338. added after new annotation (PR #142) | rxnDirection curated (PR #227)